Path2Models BMID000000142328: Benzoxazinoid biosynthesis
Organism: Neisseria meningitidis serogroup B (strain alpha710)
1 reaction and 1 gene.
The model assigns no subsystems; reactions are grouped by the KEGG pathway of their KEGG reaction, so a group may be only a fragment of its pathway. Arrows are two-way because the pipeline did not curate directions.

1. (1S,2R)-1-C-(indol-3-yl)glycerol 3-phosphate D-glyceraldehyde-3-phosphate-lyase (MNXR5141_i), EC 4.1.2.8, 4.2.1.20
   indole + D-glyceraldehyde 3-phosphate <-> (1S,2R)-1-C-(indol-3-yl)glycerol 3-phosphate(2-)  (intracellular)
   Genes: NMBB_0758